Nucleotide metabolism - Harpia harpyja (harpy eagle)
KEGG pathway hhar01232
Organism: Harpia harpyja (harpy eagle) (Eukaryotes > Animals > Birds > Accipitriformes)
The steps and any description are KEGG's general ones. This genome's genes are matched to them by orthology.
Only part of this genome's gene assignments is listed here.
Class: Pathway map

[Deoxyribonucleotide biosynthesis, ADP/GDP/CDP/UDP => dATP/dGTP/dCTP/dUTP (module M00053, complete in this genome)]
Step 1: ADP => dADP. dADP + Thioredoxin disulfide + H2O <=> Thioredoxin + ADP (R02017, EC 1.17.4.1). Catalysed by ribonucleoside-diphosphate reductase subunit M1: RRM1 (128153309); ribonucleoside-diphosphate reductase subunit M2: RRM2B (128142025), RRM2 (128152164).
Step 2: dADP <=> dATP. ATP + dADP <=> ADP + dATP (R01137, EC 2.7.4.6). Catalysed by nucleoside-diphosphate kinase: NME4 (128134774), NME3 (128134776), NME6 (128142602), NME7 (128144827), 128150913, 128150914; adenylate/nucleoside-diphosphate kinase: 128139185.
Step 3: New starting compound: GDP => dGDP. dGDP + Thioredoxin disulfide + H2O <=> GDP + Thioredoxin (R02019, EC 1.17.4.1). Catalysed by ribonucleoside-diphosphate reductase subunit M1: RRM1; ribonucleoside-diphosphate reductase subunit M2: RRM2B, RRM2.
Step 4: dGDP <=> dGTP. ATP + dGDP <=> ADP + dGTP (R01857, EC 2.7.4.6). Catalysed by nucleoside-diphosphate kinase: NME4, NME3, NME6, NME7, 128150913, 128150914; adenylate/nucleoside-diphosphate kinase: 128139185.
Step 5: New starting compound: CDP => dCDP. dCDP + Thioredoxin disulfide + H2O <=> Thioredoxin + CDP (R02024, EC 1.17.4.1). Catalysed by ribonucleoside-diphosphate reductase subunit M1: RRM1; ribonucleoside-diphosphate reductase subunit M2: RRM2B, RRM2.
Step 6: dCDP <=> dCTP. ATP + dCDP <=> ADP + dCTP (R02326, EC 2.7.4.6). Catalysed by nucleoside-diphosphate kinase: NME4, NME3, NME6, NME7, 128150913, 128150914; adenylate/nucleoside-diphosphate kinase: 128139185.
Step 7: New starting compound: UDP <=> dUDP. dUDP + Thioredoxin disulfide + H2O <=> Thioredoxin + UDP (R02018, EC 1.17.4.1). Catalysed by ribonucleoside-diphosphate reductase subunit M1: RRM1; ribonucleoside-diphosphate reductase subunit M2: RRM2B, RRM2.
Step 8: dUDP <=> dUTP. ATP + dUDP <=> ADP + dUTP (R02331, EC 2.7.4.6). Catalysed by nucleoside-diphosphate kinase: NME4, NME3, NME6, NME7, 128150913, 128150914; adenylate/nucleoside-diphosphate kinase: 128139185.

[Adenine ribonucleotide degradation, AMP => Urate (module M00958, complete in this genome)]
Step 1: AMP => IMP. AMP + H2O <=> IMP + Ammonia (R00181, EC 3.5.4.6). Catalysed by AMP deaminase: AMPD3 (128152310), AMPD2 (128154768), AMPD1 (128154781).
Step 2: IMP => Inosine. IMP + H2O <=> Inosine + Orthophosphate (R01126, EC 3.1.3.5). Catalysed by 5'-nucleotidase: NT5M (128134700), NT5C2 (128146976), 128150222, NT5C (128150746), NT5C1B (128151845), NT5C1A (128152950), 128152973; 5'-nucleotidase: NT5E (128139353).
Step 3: From the substrate of step 1: AMP => Adenosine. AMP + H2O <=> Adenosine + Orthophosphate (R00183, EC 3.1.3.5). Catalysed by 5'-nucleotidase: NT5M, NT5C2, 128150222, NT5C, NT5C1B, NT5C1A, 128152973; 5'-nucleotidase: NT5E.
Step 4: Adenosine => Inosine. Adenosine + H2O <=> Inosine + Ammonia (R01560, EC 3.5.4.4). Catalysed by adenosine deaminase: ADA (128142694); purine-nucleoside/S-methyl-5'-thioadenosine phosphorylase / adenosine deaminase: LACC1 (128141393); adenosine deaminase CECR1: ADA2 (128143319).
Step 5: Inosine <=> Hypoxanthine. Inosine + Orthophosphate <=> Hypoxanthine + alpha-D-Ribose 1-phosphate (R01863, EC 2.4.2.1). Catalysed by purine-nucleoside phosphorylase: PNP (128138029), 128146326; purine-nucleoside/S-methyl-5'-thioadenosine phosphorylase / adenosine deaminase: LACC1.
Step 6: Hypoxanthine => Xanthine. Hypoxanthine + NAD+ + H2O <=> Xanthine + NADH + H+ (R01768, EC 1.17.1.4). Catalysed by xanthine dehydrogenase/oxidase: XDH (128150532). Alternatively: Hypoxanthine + Oxygen + H2O <=> Xanthine + Hydrogen peroxide (R01769, EC 1.17.3.2). Catalysed by xanthine dehydrogenase/oxidase: XDH.
Step 7: Xanthine => Urate. Xanthine + NAD+ + H2O <=> Urate + NADH + H+ (R02103, EC 1.17.1.4). Catalysed by xanthine dehydrogenase/oxidase: XDH. Alternatively: Xanthine + H2O + Oxygen <=> Urate + Hydrogen peroxide (R02107, EC 1.17.3.2). Catalysed by xanthine dehydrogenase/oxidase: XDH.

[Pyrimidine deoxyribonucleotide biosynthesis, UDP => dTTP (module M00938, complete in this genome)]
Step 1: UDP <=> dUDP. Reaction R02018 (RRM1, RRM2B, RRM2), as in step 7 of module M00053.
Step 2: dUDP <=> dUTP. Reaction R02331 (NME4, NME3, NME6, NME7, 128150913, 128150914, 128139185), as in step 8 of module M00053.
Step 3: dUTP => dUMP. dUTP + H2O <=> dUMP + Diphosphate (R02100, EC 3.6.1.23). Catalysed by dUTP diphosphatase: DUT (128151551).
Step 4: dUMP => dTMP. dUMP + 5,10-Methylenetetrahydrofolate <=> Dihydrofolate + dTMP (R02101, EC 2.1.1.45). Catalysed by thymidylate synthase: TYMS (128142190).
Step 5: dTMP => dTDP. ATP + dTMP <=> ADP + dTDP (R02094, EC 2.7.4.9). Catalysed by dTMP kinase: DTYMK (128149249).
Step 6: dTDP <=> dTTP. ATP + dTDP <=> ADP + dTTP (R02093, EC 2.7.4.6). Catalysed by nucleoside-diphosphate kinase: NME4, NME3, NME6, NME7, 128150913, 128150914; adenylate/nucleoside-diphosphate kinase: 128139185.

[Adenine ribonucleotide biosynthesis, IMP => ADP,ATP (module M00049, complete in this genome)]
Step 1: IMP => N6-(1,2-Dicarboxyethyl)-AMP. GTP + IMP + L-Aspartate <=> GDP + Orthophosphate + N6-(1,2-Dicarboxyethyl)-AMP (R01135, EC 6.3.4.4). Catalysed by adenylosuccinate synthase: ADSS1 (128140022), ADSS2 (128150067).
Step 2: N6-(1,2-Dicarboxyethyl)-AMP => AMP. N6-(1,2-Dicarboxyethyl)-AMP <=> Fumarate + AMP (R01083, EC 4.3.2.2). Catalysed by adenylosuccinate lyase: ADSL (128143496).
Step 3: AMP <=> ADP. ATP + AMP <=> 2 ADP (R00127, EC 2.7.4.3). Catalysed by adenylate kinase: AK7 (128139943), AK5 (128147610), AK4 (128148043), AK2 (128153066), AK8 (128154093), AK1 (128154754); adenylate kinase: AK6 (128137413); adenylate/nucleoside-diphosphate kinase: 128139185. Alternatively: Nucleoside triphosphate + AMP <=> NDP + ADP (R00333, EC 2.7.4.10). Catalysed by nucleoside-triphosphate--adenylate kinase: AK3 (128136527).
Step 4: ADP <=> ATP. ATP + NDP <=> ADP + Nucleoside triphosphate (R00331, EC 2.7.4.6). Catalysed by nucleoside-diphosphate kinase: NME4, NME3, NME6, NME7, 128150913, 128150914; adenylate/nucleoside-diphosphate kinase: 128139185.

[Guanine ribonucleotide biosynthesis, IMP => GDP,GTP (module M00050, complete in this genome)]
Step 1: IMP => Xanthosine 5'-phosphate. IMP + NAD+ + H2O <=> Xanthosine 5'-phosphate + NADH + H+ (R01130, EC 1.1.1.205). Catalysed by IMP dehydrogenase: IMPDH2 (128136304).
Step 2: Xanthosine 5'-phosphate => GMP. ATP + Xanthosine 5'-phosphate + Ammonia <=> AMP + Diphosphate + GMP (R01230, EC 6.3.5.2). Catalysed by GMP synthase (glutamine-hydrolysing): GMPS (128148928). Alternatively: ATP + Xanthosine 5'-phosphate + L-Glutamine + H2O <=> AMP + Diphosphate + GMP + L-Glutamate (R01231, EC 6.3.5.2). Catalysed by GMP synthase (glutamine-hydrolysing): GMPS.
Step 3: GMP <=> GDP. ATP + GMP <=> ADP + GDP (R00332, EC 2.7.4.8). Catalysed by guanylate kinase: GUK1 (128151272).
Step 4: GDP <=> GTP. ATP + GDP <=> ADP + GTP (R00330, EC 2.7.4.6). Catalysed by nucleoside-diphosphate kinase: NME4, NME3, NME6, NME7, 128150913, 128150914; adenylate/nucleoside-diphosphate kinase: 128139185.

[Pyrimidine ribonucleotide biosynthesis, UMP => UDP/UTP,CDP/CTP (module M00052, complete in this genome)]
Step 1: UMP <=> UDP. ATP + UMP <=> ADP + UDP (R00158, EC 2.7.4.14). Catalysed by UMP-CMP kinase: CMPK1 (128148118).
Step 2: UDP <=> UTP. ATP + UDP <=> ADP + UTP (R00156, EC 2.7.4.6). Catalysed by nucleoside-diphosphate kinase: NME4, NME3, NME6, NME7, 128150913, 128150914; adenylate/nucleoside-diphosphate kinase: 128139185.
Step 3: UTP => CTP. ATP + UTP + Ammonia <=> ADP + Orthophosphate + CTP (R00571, EC 6.3.4.2). Catalysed by CTP synthase: CTPS2 (128135172), CTPS1 (128152678). Alternatively: ATP + UTP + L-Glutamine + H2O <=> ADP + Orthophosphate + CTP + L-Glutamate (R00573, EC 6.3.4.2). Catalysed by CTP synthase: CTPS2, CTPS1.
Step 4: CTP <=> CDP. ATP + CDP <=> ADP + CTP (R00570, EC 2.7.4.6). Catalysed by nucleoside-diphosphate kinase: NME4, NME3, NME6, NME7, 128150913, 128150914; adenylate/nucleoside-diphosphate kinase: 128139185.

[Guanine ribonucleotide degradation, GMP => Urate (module M00959, complete in this genome)]
Step 1: GMP => Guanosine. GMP + H2O <=> Guanosine + Orthophosphate (R01227, EC 3.1.3.5). Catalysed by 5'-nucleotidase: NT5M, NT5C2, 128150222, NT5C, NT5C1B, NT5C1A, 128152973; 5'-nucleotidase: NT5E.
Step 2: Guanosine <=> Guanine. Guanosine + Orthophosphate <=> Guanine + alpha-D-Ribose 1-phosphate (R02147, EC 2.4.2.1). Catalysed by purine-nucleoside phosphorylase: PNP, 128146326; purine-nucleoside/S-methyl-5'-thioadenosine phosphorylase / adenosine deaminase: LACC1.
Step 3: Guanine => Xanthine. Guanine + H2O <=> Xanthine + Ammonia (R01676, EC 3.5.4.3). Catalysed by guanine deaminase: GDA (128136870).
Step 4: Xanthine => Urate. Reaction R02103 (XDH), as in step 7 of module M00958. Alternatively: Reaction R02107 (XDH), as in step 7 of module M00958.

[Further reactions]
* ADP => AMP. ADP + H2O <=> AMP + Orthophosphate (R00122, EC 3.6.1.5). Catalysed by apyrase: ENTPD3 (128146064), ENTPD1 (128146959), ENTPD8 (128154426), 128154741, 128154790.
* Adenine <=> AMP. AMP + Diphosphate <=> Adenine + 5-Phospho-alpha-D-ribose 1-diphosphate (R00190, EC 2.4.2.7). Catalysed by adenine phosphoribosyltransferase: APRT (128145377).
* Hypoxanthine => IMP. IMP + Diphosphate <=> Hypoxanthine + 5-Phospho-alpha-D-ribose 1-diphosphate (R01132, EC 2.4.2.8). Catalysed by hypoxanthine phosphoribosyltransferase: 128145741, HPRT1 (128154015).
* GDP => GMP. GDP + H2O <=> GMP + Orthophosphate (R00328, EC 3.6.1.5, 3.6.1.6). Catalysed by apyrase: ENTPD3, ENTPD1, ENTPD8, 128154741, 128154790; ectonucleoside triphosphate diphosphohydrolase 5/6: ENTPD5 (128139789), ENTPD6 (128150179); soluble calcium-activated nucleotidase 1: CANT1 (128150867); ectonucleoside triphosphate diphosphohydrolase 4: ENTPD4 (128150096).
* GMP => IMP. IMP + Ammonia + NADP+ <=> GMP + NADPH + H+ (R01134, EC 1.7.1.7). Catalysed by GMP reductase: GMPR (128153320).
* Deoxyguanosine => dGMP. ATP + Deoxyguanosine <=> ADP + dGMP (R01967, EC 2.7.1.113). Catalysed by deoxycitidine/deoxyadenosine/deoxyguanosine kinase: DCK (128153217), 128154900; deoxyguanosine kinase: DGUOK (128150460).
* dGMP => Deoxyguanosine. dGMP + H2O <=> Deoxyguanosine + Orthophosphate (R01968, EC 3.1.3.5, 3.1.3.89). Catalysed by 5'-nucleotidase: NT5M, NT5C2, 128150222, NT5C, NT5C1B, NT5C1A, 128152973; 5'-deoxynucleotidase: HDDC2 (128139153); 5'-nucleotidase: NT5E.
* Deoxyguanosine <=> Guanine. Deoxyguanosine + Orthophosphate <=> Guanine + 2-Deoxy-D-ribose 1-phosphate (R01969, EC 2.4.2.1). Catalysed by purine-nucleoside phosphorylase: PNP, 128146326.
* Guanine => GMP. GMP + Diphosphate <=> Guanine + 5-Phospho-alpha-D-ribose 1-diphosphate (R01229, EC 2.4.2.8). Catalysed by hypoxanthine phosphoribosyltransferase: 128145741, HPRT1.
* dGMP <=> dGDP. ATP + dGMP <=> ADP + dGDP (R02090, EC 2.7.4.8). Catalysed by guanylate kinase: GUK1.
* CDP => CMP. CDP + H2O <=> CMP + Orthophosphate (R00514, EC 3.6.1.5). Catalysed by apyrase: ENTPD3, ENTPD1, ENTPD8, 128154741, 128154790.
* UMP => Uridine. UMP + H2O <=> Uridine + Orthophosphate (R00963, EC 3.1.3.5). Catalysed by 5'-nucleotidase: NT5M, NT5C2, 128150222, NT5C, NT5C1B, NT5C1A, 128152973; 5'-nucleotidase: NT5E.
* Uridine => UMP. ATP + Uridine <=> ADP + UMP (R00964, EC 2.7.1.48). Catalysed by uridine kinase: UCKL1 (128140701), UCK2 (128148196), 128152216, UCK1 (128154334).
* Uridine => UMP. GTP + Uridine <=> GDP + UMP (R00968, EC 2.7.1.48). Catalysed by uridine kinase: UCKL1, UCK2, 128152216, UCK1.
* Uridine <=> Uracil. Uridine + Orthophosphate <=> Uracil + alpha-D-Ribose 1-phosphate (R01876, EC 2.4.2.3). Catalysed by uridine phosphorylase: UPP1 (128141705), UPP2 (128144078).
* CMP => Cytidine. CMP + H2O <=> Cytidine + Orthophosphate (R00511, EC 3.1.3.5). Catalysed by 5'-nucleotidase: NT5M, NT5C2, 128150222, NT5C, NT5C1B, NT5C1A, 128152973; 5'-nucleotidase: NT5E.
* Cytidine => CMP. ATP + Cytidine <=> ADP + CMP (R00513, EC 2.7.1.48). Catalysed by uridine kinase: UCKL1, UCK2, 128152216, UCK1.
* CMP <=> CDP. ATP + CMP <=> ADP + CDP (R00512, EC 2.7.4.14). Catalysed by UMP-CMP kinase: CMPK1.
* Cytidine => CMP. GTP + Cytidine <=> GDP + CMP (R00517, EC 2.7.1.48). Catalysed by uridine kinase: UCKL1, UCK2, 128152216, UCK1.
* Cytidine => Uridine. Cytidine + H2O <=> Uridine + Ammonia (R01878, EC 3.5.4.5). Catalysed by cytidine deaminase: CDA (128144454).
* dCMP => dUMP. dCMP + H2O <=> dUMP + Ammonia (R01663, EC 3.5.4.12). Catalysed by dCMP deaminase: DCTD (128138370).
* dUMP => dUDP. ATP + dUMP <=> ADP + dUDP (R02098, EC 2.7.4.9). Catalysed by dTMP kinase: DTYMK.
* dUMP => Deoxyuridine. dUMP + H2O <=> Deoxyuridine + Orthophosphate (R02102, EC 3.1.3.5, 3.1.3.89). Catalysed by 5'-nucleotidase: NT5M, NT5C2, 128150222, NT5C, NT5C1B, NT5C1A, 128152973; 5'-deoxynucleotidase: HDDC2; 5'-nucleotidase: NT5E.
* Deoxyuridine => dUMP. ATP + Deoxyuridine <=> ADP + dUMP (R02099, EC 2.7.1.21). Catalysed by thymidine kinase: TK2 (128146372), TK1 (128151415).
* dCMP => Deoxycytidine. dCMP + H2O <=> Deoxycytidine + Orthophosphate (R01664, EC 3.1.3.5, 3.1.3.89). Catalysed by 5'-nucleotidase: NT5M, NT5C2, 128150222, NT5C, NT5C1B, NT5C1A, 128152973; 5'-deoxynucleotidase: HDDC2; 5'-nucleotidase: NT5E.
* Deoxycytidine => dCMP. ATP + Deoxycytidine <=> ADP + dCMP (R01666, EC 2.7.1.74). Catalysed by deoxycitidine/deoxyadenosine/deoxyguanosine kinase: DCK, 128154900.
* dCMP <=> dCDP. ATP + dCMP <=> ADP + dCDP (R01665, EC 2.7.4.14). Catalysed by UMP-CMP kinase: CMPK1.
* Deoxycytidine => Deoxyuridine. Deoxycytidine + H2O <=> Deoxyuridine + Ammonia (R02485, EC 3.5.4.5). Catalysed by cytidine deaminase: CDA.
* dTMP => Thymidine. dTMP + H2O <=> Thymidine + Orthophosphate (R01569, EC 3.1.3.5, 3.1.3.89). Catalysed by 5'-nucleotidase: NT5M, NT5C2, 128150222, NT5C, NT5C1B, NT5C1A, 128152973; 5'-deoxynucleotidase: HDDC2; 5'-nucleotidase: NT5E.
* Thymidine => dTMP. ATP + Thymidine <=> ADP + dTMP (R01567, EC 2.7.1.21). Catalysed by thymidine kinase: TK2, TK1.
* Thymidine <=> Thymine. Thymidine + Orthophosphate <=> Thymine + 2-Deoxy-D-ribose 1-phosphate (R01570, EC 2.4.2.4). Catalysed by thymidine phosphorylase: TYMP (128143423).
* dTDP => dTMP. dTDP + H2O <=> dTMP + Orthophosphate (R02092, EC 3.6.1.5). Catalysed by apyrase: ENTPD3, ENTPD1, ENTPD8, 128154741, 128154790.
* dTTP => dTDP. dTTP + H2O <=> dTDP + Orthophosphate (R02095, EC 3.6.1.5). Catalysed by apyrase: ENTPD3, ENTPD1, ENTPD8, 128154741, 128154790.
* dTTP => dTMP. dTTP + H2O <=> dTMP + Diphosphate (R11323, EC 3.6.1.9, 3.6.1.-). Catalysed by ectonucleotide pyrophosphatase/phosphodiesterase family member 1/3: ENPP3 (128140504), ENPP1 (128140506); putative bifunctional nucleoside triphosphate pyrophosphatase / methyltransferase: ASMTL (128135111).
* Adenosine <=> AMP. ATP + Adenosine <=> ADP + AMP (R00185, EC 2.7.1.20). Catalysed by adenosine kinase: ADK (128146968).
* Adenosine <=> Adenine. Adenosine + Orthophosphate <=> Adenine + alpha-D-Ribose 1-phosphate (R01561, EC 2.4.2.1). Catalysed by purine-nucleoside phosphorylase: PNP, 128146326; purine-nucleoside/S-methyl-5'-thioadenosine phosphorylase / adenosine deaminase: LACC1.
* Xanthine => Xanthosine 5'-phosphate. Xanthosine 5'-phosphate + Diphosphate <=> Xanthine + 5-Phospho-alpha-D-ribose 1-diphosphate (R02142, EC 2.4.2.8). Catalysed by hypoxanthine phosphoribosyltransferase: 128145741, HPRT1.
* Xanthosine 5'-phosphate => Xanthosine. Xanthosine 5'-phosphate + H2O <=> Xanthosine + Orthophosphate (R02719, EC 3.1.3.5). Catalysed by 5'-nucleotidase: NT5M, NT5C2, 128150222, NT5C, NT5C1B, NT5C1A, 128152973; 5'-nucleotidase: NT5E.
* Xanthosine <=> Xanthine. Xanthosine + Orthophosphate <=> Xanthine + alpha-D-Ribose 1-phosphate (R02297, EC 2.4.2.1). Catalysed by purine-nucleoside phosphorylase: PNP, 128146326.
* ATP => ADP. ATP + H2O <=> ADP + Orthophosphate (R00086, EC 3.6.1.15, 3.6.1.5, 3.6.1.-). Catalysed by adenosinetriphosphatase: ENTPD2 (128154540); apyrase: ENTPD3, ENTPD1, ENTPD8, 128154741, 128154790; nucleoside-triphosphatase: NTPCR (128149842).
* ATP => AMP. ATP + H2O <=> AMP + Diphosphate (R00087, EC 3.6.1.9). Catalysed by ectonucleotide pyrophosphatase/phosphodiesterase family member 1/3: ENPP3, ENPP1.
* GTP => GDP. GTP + H2O <=> GDP + Orthophosphate (R00335, EC 3.6.1.5). Catalysed by apyrase: ENTPD3, ENTPD1, ENTPD8, 128154741, 128154790.
* GTP => GMP. GTP + H2O <=> GMP + Diphosphate (R00426, EC 3.6.1.9). Catalysed by ectonucleotide pyrophosphatase/phosphodiesterase family member 1/3: ENPP3, ENPP1.
* UTP => UDP. UTP + H2O <=> UDP + Orthophosphate (R00159, EC 3.6.1.5). Catalysed by apyrase: ENTPD3, ENTPD1, ENTPD8, 128154741, 128154790.
* UTP => UMP. UTP + H2O <=> UMP + Diphosphate (R00662, EC 3.6.1.9, 3.6.1.-). Catalysed by ectonucleotide pyrophosphatase/phosphodiesterase family member 1/3: ENPP3, ENPP1; putative bifunctional nucleoside triphosphate pyrophosphatase / methyltransferase: ASMTL.
* CTP => CMP. CTP + H2O <=> CMP + Diphosphate (R00515, EC 3.6.1.9, 3.6.1.-). Catalysed by ectonucleotide pyrophosphatase/phosphodiesterase family member 1/3: ENPP3, ENPP1; putative bifunctional nucleoside triphosphate pyrophosphatase / methyltransferase: ASMTL.
* CTP => CDP. CTP + H2O <=> CDP + Orthophosphate (R00569, EC 3.6.1.5). Catalysed by apyrase: ENTPD3, ENTPD1, ENTPD8, 128154741, 128154790.
* XTP => Xanthosine 5'-phosphate. XTP + H2O <=> Xanthosine 5'-phosphate + Diphosphate (R02720, EC 3.6.1.66). Catalysed by XTP/dITP diphosphohydrolase: ITPA (128148230).
* dIDP <=> dITP. ATP + dIDP <=> ADP + dITP (R03530, EC 2.7.4.6). Catalysed by nucleoside-diphosphate kinase: NME4, NME3, NME6, NME7, 128150913, 128150914; adenylate/nucleoside-diphosphate kinase: 128139185.
* dITP => 2'-Deoxyinosine 5'-phosphate. dITP + H2O <=> 2'-Deoxyinosine 5'-phosphate + Diphosphate (R03531, EC 3.6.1.66). Catalysed by XTP/dITP diphosphohydrolase: ITPA.
* 2'-Deoxyinosine 5'-phosphate => Deoxyinosine. 2'-Deoxyinosine 5'-phosphate + H2O <=> Deoxyinosine + Orthophosphate (R12958, EC 3.1.3.5, 3.1.3.89). Catalysed by 5'-nucleotidase: NT5M, NT5C2, 128150222, NT5C, NT5C1B, NT5C1A, 128152973; 5'-deoxynucleotidase: HDDC2; 5'-nucleotidase: NT5E.
* Deoxyinosine <=> Hypoxanthine. Deoxyinosine + Orthophosphate <=> Hypoxanthine + 2-Deoxy-D-ribose 1-phosphate (R02748, EC 2.4.2.1). Catalysed by purine-nucleoside phosphorylase: PNP, 128146326.
* dIDP => 2'-Deoxyinosine 5'-phosphate. dIDP + H2O <=> 2'-Deoxyinosine 5'-phosphate + Orthophosphate (R10235, EC 3.6.1.64). Catalysed by U8 snoRNA-decapping enzyme: 128137985.
* ITP => IDP. ITP + H2O <=> IDP + Orthophosphate (R00719, EC 3.6.1.5). Catalysed by apyrase: ENTPD3, ENTPD1, ENTPD8, 128154741, 128154790.
* IDP <=> ITP. ATP + IDP <=> ADP + ITP (R00722, EC 2.7.4.6). Catalysed by nucleoside-diphosphate kinase: NME4, NME3, NME6, NME7, 128150913, 128150914; adenylate/nucleoside-diphosphate kinase: 128139185.
* IDP => IMP. IDP + H2O <=> IMP + Orthophosphate (R00961, EC 3.6.1.5, 3.6.1.6, 3.6.1.64). Catalysed by apyrase: ENTPD3, ENTPD1, ENTPD8, 128154741, 128154790; ectonucleoside triphosphate diphosphohydrolase 5/6: ENTPD5, ENTPD6; soluble calcium-activated nucleotidase 1: CANT1; ectonucleoside triphosphate diphosphohydrolase 4: ENTPD4; U8 snoRNA-decapping enzyme: 128137985.
* dAMP <=> dADP. ATP + dAMP <=> ADP + dADP (R01547, EC 2.7.4.3). Catalysed by adenylate kinase: AK7, AK5, AK4, AK2, AK8, AK1; adenylate kinase: AK6; adenylate/nucleoside-diphosphate kinase: 128139185.
* dAMP => Deoxyadenosine. dAMP + H2O <=> Deoxyadenosine + Orthophosphate (R02088, EC 3.1.3.5, 3.1.3.89). Catalysed by 5'-nucleotidase: NT5M, NT5C2, 128150222, NT5C, NT5C1B, NT5C1A, 128152973; 5'-deoxynucleotidase: HDDC2; 5'-nucleotidase: NT5E.
* Deoxyadenosine => dAMP. ATP + Deoxyadenosine <=> ADP + dAMP (R02089, EC 2.7.1.76). Catalysed by deoxycitidine/deoxyadenosine/deoxyguanosine kinase: DCK, 128154900.
* Deoxyadenosine => Deoxyinosine. Deoxyadenosine + H2O <=> Deoxyinosine + Ammonia (R02556, EC 3.5.4.4). Catalysed by adenosine deaminase: ADA; adenosine deaminase CECR1: ADA2.
* Deoxyadenosine <=> Adenine. Deoxyadenosine + Orthophosphate <=> Adenine + 2-Deoxy-D-ribose 1-phosphate (R02557, EC 2.4.2.1). Catalysed by purine-nucleoside phosphorylase: PNP, 128146326.

[Modules complete in this genome]
* Adenine ribonucleotide biosynthesis, IMP => ADP,ATP (M00049)
* Guanine ribonucleotide biosynthesis, IMP => GDP,GTP (M00050)
* Pyrimidine ribonucleotide biosynthesis, UMP => UDP/UTP,CDP/CTP (M00052)
* Deoxyribonucleotide biosynthesis, ADP/GDP/CDP/UDP => dATP/dGTP/dCTP/dUTP (M00053)
* Pyrimidine deoxyribonucleotide biosynthesis, UDP => dTTP (M00938)
* Guanine ribonucleotide degradation, GMP => Urate (M00959)
* Adenine ribonucleotide degradation, AMP => Urate (M00958)
